Path2Models BMID000000141881: Primary bile acid biosynthesis
Organism: Brucella abortus biovar 1 (strain 9-941)
2 reactions and 2 genes.
The model assigns no subsystems; reactions are grouped by the KEGG pathway of their KEGG reaction, so a group may be only a fragment of its pathway. Arrows are two-way because the pipeline did not curate directions.

1. Glycocholate amidohydrolase (MNXR5927_i), EC 3.5.1.24
   glycocholate + H2O ⇌ glycine + cholate  (intracellular)
   Genes: BruAb1_1463 or MetaCyc_GJC2_1493_MONOMER

2. Taurocholate amidohydrolase (MNXR35763_i), EC 3.5.1.24
   H2O + Taurocholate ⇌ taurine + cholate  (intracellular)
   Genes: BruAb1_1463

Genes: BruAb1_1463, MetaCyc_GJC2_1493_MONOMER